A KEGG organism pathway
Organism: Escherichia coli DH1 (Prokaryotes > Bacteria > Enterobacteria > Escherichia)
Derived from the reference map by orthology, which does not show that the pathway is active here.

## Reaction sequence 1
1) L-Glutamine => Carbamoyl phosphate. 2 ATP + L-Glutamine + HCO3- + H2O <=> 2 ADP + Orthophosphate + L-Glutamate + Carbamoyl phosphate (R00575, EC 6.3.5.5). Catalysed by carbamoyl-phosphate synthase large subunit: EcDH1_3566; carbamoyl-phosphate synthase small subunit: EcDH1_3567.
2) Carbamoyl phosphate => N-Carbamoyl-L-aspartate. Carbamoyl phosphate + L-Aspartate <=> Orthophosphate + N-Carbamoyl-L-aspartate (R01397, EC 2.1.3.2). Catalysed by aspartate carbamoyltransferase catalytic subunit: EcDH1_3749; aspartate carbamoyltransferase regulatory subunit: EcDH1_3750.
3) N-Carbamoyl-L-aspartate <=> (S)-Dihydroorotate. (S)-Dihydroorotate + H2O <=> N-Carbamoyl-L-aspartate (R01993, EC 3.5.2.3). Catalysed by dihydroorotase: EcDH1_2584.
4) (S)-Dihydroorotate <=> Orotate. (S)-Dihydroorotate + Quinone <=> Orotate + Hydroquinone (R01868, EC 1.3.5.2). Catalysed by dihydroorotate dehydrogenase: EcDH1_2698.
5) Orotate + 5-Phospho-alpha-D-ribose 1-diphosphate <=> Orotidine 5'-phosphate. Orotidine 5'-phosphate + Diphosphate <=> Orotate + 5-Phospho-alpha-D-ribose 1-diphosphate (R01870, EC 2.4.2.10). Catalysed by orotate phosphoribosyltransferase: EcDH1_0063.
6) Orotidine 5'-phosphate => UMP. Orotidine 5'-phosphate <=> UMP + CO2 (R00965, EC 4.1.1.23). Catalysed by orotidine-5'-phosphate decarboxylase: EcDH1_2366.

## Reaction sequence 2
1) UDP => dUDP. dUDP + Thioredoxin disulfide + H2O <=> Thioredoxin + UDP (R02018, EC 1.17.4.1). Catalysed by ribonucleoside-diphosphate reductase alpha chain: EcDH1_1425, EcDH1_1008; ribonucleoside-diphosphate reductase beta chain: EcDH1_1424, EcDH1_1007.
2) dUDP <=> dUTP. ATP + dUDP <=> ADP + dUTP (R02331, EC 2.7.4.6). Catalysed by nucleoside-diphosphate kinase: EcDH1_1150.
3) dUTP => dUMP. dUTP + H2O <=> dUMP + Diphosphate (R02100, EC 3.6.1.23). Catalysed by dUTP diphosphatase: EcDH1_0065.
4) dUMP => dTMP. dUMP + 5,10-Methylenetetrahydrofolate <=> Dihydrofolate + dTMP (R02101, EC 2.1.1.45). Catalysed by thymidylate synthase: EcDH1_0864.
5) dTMP => dTDP. ATP + dTMP <=> ADP + dTDP (R02094, EC 2.7.4.9). Catalysed by dTMP kinase: EcDH1_2549.
6) dTDP <=> dTTP. ATP + dTDP <=> ADP + dTTP (R02093, EC 2.7.4.6). Catalysed by nucleoside-diphosphate kinase: EcDH1_1150.

## Reaction sequence 3
1) UMP <=> UDP. ATP + UMP <=> ADP + UDP (R00158, EC 2.7.4.22). Catalysed by uridylate kinase: EcDH1_3432.
2) UDP <=> UTP. ATP + UDP <=> ADP + UTP (R00156, EC 2.7.4.6). Catalysed by nucleoside-diphosphate kinase: EcDH1_1150.
3) UTP => CTP. ATP + UTP + Ammonia <=> ADP + Orthophosphate + CTP (R00571, EC 6.3.4.2). Catalysed by CTP synthase: EcDH1_0908. Alternatively: ATP + UTP + L-Glutamine + H2O <=> ADP + Orthophosphate + CTP + L-Glutamate (R00573, EC 6.3.4.2). Catalysed by CTP synthase: EcDH1_0908.
4) CTP <=> CDP. ATP + CDP <=> ADP + CTP (R00570, EC 2.7.4.6). Catalysed by nucleoside-diphosphate kinase: EcDH1_1150.

## Reaction sequence 4
1) Uracil => (Z)-3-Ureidoacrylate peracid. Uracil + Reduced FMN + Oxygen <=> (Z)-3-Ureidoacrylate peracid + FMN (R09936, EC 1.14.99.46). Catalysed by pyrimidine oxygenase: EcDH1_2630; flavin reductase: EcDH1_2635.
2) (Z)-3-Ureidoacrylate peracid => (Z)-3-Peroxyaminoacrylate. (Z)-3-Ureidoacrylate peracid + H2O <=> (Z)-3-Peroxyaminoacrylate + Carbamate (R09947, EC 3.5.1.110). Catalysed by ureidoacrylate peracid hydrolase: EcDH1_2631.
3) (Z)-3-Peroxyaminoacrylate <=> Aminoacrylate (R09982). Catalysed by aminoacrylate peracid reductase: EcDH1_2632.
4) Aminoacrylate => 3-Oxopropanoate. Aminoacrylate + H2O <=> 3-Oxopropanoate + Ammonia (R09983, EC 3.5.1.-). Catalysed by aminoacrylate hydrolase: EcDH1_2633.
5) 3-Oxopropanoate => 3-Hydroxypropanoate. 3-Hydroxypropanoate + NADP+ <=> 3-Oxopropanoate + NADPH + H+ (R09289, EC 1.1.1.-). Catalysed by 3-hydroxypropanoate dehydrogenase: EcDH1_2634; 3-hydroxy acid dehydrogenase / malonic semialdehyde reductase: EcDH1_2106.

## Reaction sequence 5
1) ADP => dADP. dADP + Thioredoxin disulfide + H2O <=> Thioredoxin + ADP (R02017, EC 1.17.4.1). Catalysed by ribonucleoside-diphosphate reductase alpha chain: EcDH1_1425, EcDH1_1008; ribonucleoside-diphosphate reductase beta chain: EcDH1_1424, EcDH1_1007.
2) dADP => dATP. ATP + dADP <=> ADP + dATP (R01137, EC 2.7.4.6). Catalysed by nucleoside-diphosphate kinase: EcDH1_1150.
3) New starting compound: GDP => dGDP. dGDP + Thioredoxin disulfide + H2O <=> GDP + Thioredoxin (R02019, EC 1.17.4.1). Catalysed by ribonucleoside-diphosphate reductase alpha chain: EcDH1_1425, EcDH1_1008; ribonucleoside-diphosphate reductase beta chain: EcDH1_1424, EcDH1_1007.
4) dGDP => dGTP. ATP + dGDP <=> ADP + dGTP (R01857, EC 2.7.4.6). Catalysed by nucleoside-diphosphate kinase: EcDH1_1150.
5) New starting compound: CDP => dCDP. dCDP + Thioredoxin disulfide + H2O <=> Thioredoxin + CDP (R02024, EC 1.17.4.1). Catalysed by ribonucleoside-diphosphate reductase alpha chain: EcDH1_1425, EcDH1_1008; ribonucleoside-diphosphate reductase beta chain: EcDH1_1424, EcDH1_1007.
6) dCDP <=> dCTP. ATP + dCDP <=> ADP + dCTP (R02326, EC 2.7.4.6). Catalysed by nucleoside-diphosphate kinase: EcDH1_1150.
7) New starting compound: UDP => dUDP. Reaction R02018 (EcDH1_1425, EcDH1_1008, EcDH1_1424, EcDH1_1007), as in step 1 of reaction sequence 2.
8) dUDP <=> dUTP. Reaction R02331 (EcDH1_1150), as in step 2 of reaction sequence 2.

## Reaction sequence 6 (genes listed for only part of it)
1) Uracil <=> 5,6-Dihydrouracil. 5,6-Dihydrouracil + NAD+ <=> Uracil + NADH + H+ (R00977, EC 1.3.1.1). Catalysed by dihydropyrimidine dehydrogenase (NAD+) subunit PreT: EcDH1_1512; dihydropyrimidine dehydrogenase (NAD+) subunit PreA: EcDH1_1511.
2) 5,6-Dihydrouracil <=> 3-Ureidopropionate. 5,6-Dihydrouracil + H2O <=> 3-Ureidopropionate (R02269, EC 3.5.2.2). Catalysed by dihydropyrimidinase: EcDH1_0819.
3) 3-Ureidopropionate => beta-Alanine. Reaction R00905. No gene is listed for this step.
4) New starting compound: Thymine <=> (R)-5,6-Dihydrothymine. (R)-5,6-Dihydrothymine + NAD+ <=> Thymine + NADH + H+ (R11026, EC 1.3.1.1). Catalysed by dihydropyrimidine dehydrogenase (NAD+) subunit PreT: EcDH1_1512; dihydropyrimidine dehydrogenase (NAD+) subunit PreA: EcDH1_1511.
5) (R)-5,6-Dihydrothymine <=> (R)-3-Ureidoisobutyrate. (R)-5,6-Dihydrothymine + H2O <=> (R)-3-Ureidoisobutyrate (R03055, EC 3.5.2.2). Catalysed by dihydropyrimidinase: EcDH1_0819.
6) (R)-3-Ureidoisobutyrate => (R)-3-Amino-2-methylpropanoate. Reaction R04666. No gene is listed for this step.

## Further reactions
- Uracil => UMP. UMP + Diphosphate <=> Uracil + 5-Phospho-alpha-D-ribose 1-diphosphate (R00966, EC 2.4.2.9). Catalysed by uracil phosphoribosyltransferase: EcDH1_1171.
- UMP => Uridine. UMP + H2O <=> Uridine + Orthophosphate (R00963, EC 3.1.3.5, 3.1.3.-). Catalysed by 5'-nucleotidase: EcDH1_2962; 5'/3'-nucleotidase: EcDH1_0944; pyrimidine 5'-nucleotidase: EcDH1_3625; 5'-nucleotidase / UDP-sugar diphosphatase: EcDH1_3130.
- Uridine => UMP. ATP + Uridine <=> ADP + UMP (R00964, EC 2.7.1.48). Catalysed by uridine kinase: EcDH1_1591.
- Uracil <=> Pseudouridine 5'-phosphate. Uracil + D-Ribose 5-phosphate <=> Pseudouridine 5'-phosphate + H2O (R01055, EC 4.2.1.70). Catalysed by pseudouridylate synthase: EcDH1_1493.
- UMP => Uracil. UMP + H2O <=> Uracil + D-Ribose 5-phosphate (R12955, EC 3.2.2.10). Catalysed by pyrimidine/purine-5'-nucleotide nucleosidase: EcDH1_0893.
- Uridine => UMP. UTP + Uridine <=> UDP + UMP (R00967). Catalysed by uridine kinase: EcDH1_1591.
- Uridine => UMP. GTP + Uridine <=> GDP + UMP (R00968, EC 2.7.1.48). Catalysed by uridine kinase: EcDH1_1591.
- Uridine => UMP. ITP + Uridine <=> IDP + UMP (R00970). Catalysed by uridine kinase: EcDH1_1591.
- Uridine => Uracil. Uridine + H2O <=> Uracil + D-Ribose (R01080, EC 3.2.2.8). Catalysed by pyrimidine-specific ribonucleoside hydrolase: EcDH1_2975; ribosylpyrimidine nucleosidase: EcDH1_1496; non-specific riboncleoside hydrolase: EcDH1_3569.
- Uridine <=> Uracil. Uridine + Orthophosphate <=> Uracil + alpha-D-Ribose 1-phosphate (R01876, EC 2.4.2.2, 2.4.2.3). Catalysed by uridine phosphorylase: EcDH1_4148; purine/pyrimidine-nucleoside phosphorylase: EcDH1_3217.
- Uridine => UMP. dGTP + Uridine <=> dGDP + UMP (R01880). Catalysed by uridine kinase: EcDH1_1591.
- Uridine => UMP. dTTP + Uridine <=> dTDP + UMP (R02097). Catalysed by uridine kinase: EcDH1_1591.
- Uridine => UMP. dCTP + Uridine <=> dCDP + UMP (R02327). Catalysed by uridine kinase: EcDH1_1591.
- Uridine => UMP. dUTP + Uridine <=> dUDP + UMP (R02332). Catalysed by uridine kinase: EcDH1_1591.
- dUMP => dUDP. ATP + dUMP <=> ADP + dUDP (R02098, EC 2.7.4.9). Catalysed by dTMP kinase: EcDH1_2549.
- dUMP => Deoxyuridine. dUMP + H2O <=> Deoxyuridine + Orthophosphate (R02102, EC 3.1.3.5, 3.1.3.89, 3.1.3.-). Catalysed by 5'-nucleotidase: EcDH1_2962; 5'/3'-nucleotidase: EcDH1_0944; 5'-nucleotidase: EcDH1_1297; 5'-deoxynucleotidase: EcDH1_1365; pyrimidine 5'-nucleotidase: EcDH1_3625; 5'-nucleotidase / UDP-sugar diphosphatase: EcDH1_3130.
- Deoxyuridine => dUMP. ATP + Deoxyuridine <=> ADP + dUMP (R02099, EC 2.7.1.21). Catalysed by thymidine kinase: EcDH1_2411.
- Deoxyuridine <=> Uracil. Deoxyuridine + Orthophosphate <=> Uracil + 2-Deoxy-D-ribose 1-phosphate (R02484, EC 2.4.2.3, 2.4.2.4). Catalysed by uridine phosphorylase: EcDH1_4148; thymidine phosphorylase: EcDH1_3616.
- dTMP => Thymidine. dTMP + H2O <=> Thymidine + Orthophosphate (R01569, EC 3.1.3.5, 3.1.3.89, 3.1.3.-). Catalysed by 5'-nucleotidase: EcDH1_2962; 5'/3'-nucleotidase: EcDH1_0944; 5'-nucleotidase: EcDH1_1297; 5'-deoxynucleotidase: EcDH1_1365; pyrimidine 5'-nucleotidase: EcDH1_3625; 5'-nucleotidase / UDP-sugar diphosphatase: EcDH1_3130.
- Thymidine => dTMP. ATP + Thymidine <=> ADP + dTMP (R01567, EC 2.7.1.21). Catalysed by thymidine kinase: EcDH1_2411.
- dTMP => Thymine. dTMP + H2O <=> Thymine + 2-Deoxy-D-ribose 1-phosphate (R12956, EC 3.2.2.10). Catalysed by pyrimidine/purine-5'-nucleotide nucleosidase: EcDH1_0893.
- Thymidine <=> Thymine + 2-Deoxy-D-ribose 1-phosphate. Thymidine + Orthophosphate <=> Thymine + 2-Deoxy-D-ribose 1-phosphate (R01570, EC 2.4.2.2, 2.4.2.4). Catalysed by thymidine phosphorylase: EcDH1_3616; purine/pyrimidine-nucleoside phosphorylase: EcDH1_3217.
- dTTP => dTMP. dTTP + H2O <=> dTMP + Diphosphate (R11323, EC 3.6.1.9, 3.6.1.-). Catalysed by nucleoside triphosphate diphosphatase: EcDH1_0907; nucleoside triphosphate pyrophosphatase: EcDH1_0459.
- Ureidoacrylate => Aminoacrylate + Carbamate. Ureidoacrylate + H2O <=> Aminoacrylate + Carbamate (R09980, EC 3.5.1.110). Catalysed by ureidoacrylate peracid hydrolase: EcDH1_2631.
- UTP => UMP. UTP + H2O <=> UMP + Diphosphate (R00662, EC 3.6.1.9, 3.6.1.-). Catalysed by nucleoside triphosphate diphosphatase: EcDH1_0907; nucleoside triphosphate pyrophosphatase: EcDH1_0459; UTP pyrophosphatase: EcDH1_0616.
- UTP => dUTP. UTP + Formate <=> dUTP + CO2 + H2O (R11635, EC 1.1.98.6). Catalysed by ribonucleoside-triphosphate reductase (formate): EcDH1_3756.
- CTP => CMP. CTP + H2O <=> CMP + Diphosphate (R00515, EC 3.6.1.65, 3.6.1.9, 3.6.1.-). Catalysed by nucleoside triphosphate diphosphatase: EcDH1_0907; nucleoside triphosphate pyrophosphatase: EcDH1_0459; (d)CTP diphosphatase: EcDH1_1883.
- CMP => Cytosine. CMP + H2O <=> Cytosine + D-Ribose 5-phosphate (R00510, EC 3.2.2.10). Catalysed by pyrimidine/purine-5'-nucleotide nucleosidase: EcDH1_0893.
- Cytosine => Uracil. Cytosine + H2O <=> Uracil + Ammonia (R00974, EC 3.5.4.1). Catalysed by cytosine/creatinine deaminase: EcDH1_3269.
- Cytosine <=> Cytidine. Cytidine + Orthophosphate <=> Cytosine + alpha-D-Ribose 1-phosphate (R02296, EC 2.4.2.2). Catalysed by purine/pyrimidine-nucleoside phosphorylase: EcDH1_3217.
- Cytidine => CMP. ATP + Cytidine <=> ADP + CMP (R00513, EC 2.7.1.48). Catalysed by uridine kinase: EcDH1_1591.
- CMP => Cytidine. CMP + H2O <=> Cytidine + Orthophosphate (R00511, EC 3.1.3.5, 3.1.3.-). Catalysed by 5'-nucleotidase: EcDH1_2962; 5'/3'-nucleotidase: EcDH1_0944; pyrimidine 5'-nucleotidase: EcDH1_3625; 5'-nucleotidase / UDP-sugar diphosphatase: EcDH1_3130.
- Cytidine => CMP. UTP + Cytidine <=> UDP + CMP (R00516). Catalysed by uridine kinase: EcDH1_1591.
- CMP <=> CDP. ATP + CMP <=> ADP + CDP (R00512, EC 2.7.4.25). Catalysed by CMP/dCMP kinase: EcDH1_2733.
- dCTP => dCMP. dCTP + H2O <=> dCMP + Diphosphate (R01668, EC 3.6.1.65). Catalysed by (d)CTP diphosphatase: EcDH1_1883.
- dCMP => Deoxycytidine. dCMP + H2O <=> Deoxycytidine + Orthophosphate (R01664, EC 3.1.3.5, 3.1.3.89, 3.1.3.-). Catalysed by 5'-nucleotidase: EcDH1_2962; 5'/3'-nucleotidase: EcDH1_0944; 5'-nucleotidase: EcDH1_1297; 5'-deoxynucleotidase: EcDH1_1365; pyrimidine 5'-nucleotidase: EcDH1_3625; 5'-nucleotidase / UDP-sugar diphosphatase: EcDH1_3130.
- dCMP <=> dCDP. ATP + dCMP <=> ADP + dCDP (R01665, EC 2.7.4.25). Catalysed by CMP/dCMP kinase: EcDH1_2733.
- 2'-Deoxy-5-hydroxymethylcytidine-5'-diphosphate => 2'-Deoxy-5-hydroxymethylcytidine-5'-triphosphate. 2'-Deoxy-5-hydroxymethylcytidine-5'-diphosphate + ATP <=> 2'-Deoxy-5-hydroxymethylcytidine-5'-triphosphate + ADP (R00139, EC 2.7.4.6). Catalysed by nucleoside-diphosphate kinase: EcDH1_1150.
- Deoxycytidine => Deoxyuridine. Deoxycytidine + H2O <=> Deoxyuridine + Ammonia (R02485, EC 3.5.4.5). Catalysed by cytidine deaminase: EcDH1_1515.
- dCTP => dUTP. dCTP + H2O <=> dUTP + Ammonia (R02325, EC 3.5.4.13). Catalysed by dCTP deaminase: EcDH1_1592.
- Cytidine => CMP. GTP + Cytidine <=> GDP + CMP (R00517, EC 2.7.1.48). Catalysed by uridine kinase: EcDH1_1591.
- Cytidine => CMP. dATP + Cytidine <=> dADP + CMP (R01548). Catalysed by uridine kinase: EcDH1_1591.
- Cytidine => Uridine. Cytidine + H2O <=> Uridine + Ammonia (R01878, EC 3.5.4.5). Catalysed by cytidine deaminase: EcDH1_1515.
- Cytidine => CMP. dGTP + Cytidine <=> dGDP + CMP (R02091). Catalysed by uridine kinase: EcDH1_1591.
- Cytidine => Cytosine. Cytidine + H2O <=> Cytosine + D-Ribose (R02137, EC 3.2.2.8). Catalysed by pyrimidine-specific ribonucleoside hydrolase: EcDH1_2975; ribosylpyrimidine nucleosidase: EcDH1_1496; non-specific riboncleoside hydrolase: EcDH1_3569.
- Cytidine => CMP. dCTP + Cytidine <=> dCDP + CMP (R02371). Catalysed by uridine kinase: EcDH1_1591.
- Cytidine => CMP. dUTP + Cytidine <=> dUDP + CMP (R02372). Catalysed by uridine kinase: EcDH1_1591.
- CTP => dCTP. CTP + Formate <=> dCTP + CO2 + H2O (R11636, EC 1.1.98.6). Catalysed by ribonucleoside-triphosphate reductase (formate): EcDH1_3756.
- 5-Methylcytosine => Thymine. 5-Methylcytosine + H2O <=> Thymine + Ammonia (R01411, EC 3.5.4.1). Catalysed by cytosine/creatinine deaminase: EcDH1_3269.
- Pseudouridine => Pseudouridine 5'-phosphate. ATP + Pseudouridine <=> ADP + Pseudouridine 5'-phosphate (R03315, EC 2.7.1.83). Catalysed by pseudouridine kinase: EcDH1_1492.
- 3'-UMP => Uridine. 3'-UMP + H2O <=> Uridine + Orthophosphate (R01877, EC 3.1.3.6). Catalysed by 5'/3'-nucleotidase: EcDH1_0944.
- 3'-CMP => Cytidine. 3'-CMP + H2O <=> Cytidine + Orthophosphate (R02370, EC 3.1.3.6). Catalysed by 5'/3'-nucleotidase: EcDH1_0944.

This pathway is Pyrimidine metabolism - Escherichia coli DH1.
KEGG pathway edh00240
Class: Metabolism > Nucleotide metabolism

## Modules complete in this genome
- De novo pyrimidine biosynthesis, glutamine (+ PRPP) => UMP (M00051)
- Pyrimidine ribonucleotide biosynthesis, UMP => UDP/UTP,CDP/CTP (M00052)
- Deoxyribonucleotide biosynthesis, ADP/GDP/CDP/UDP => dATP/dGTP/dCTP/dUTP (M00053)
- Pyrimidine deoxyribonucleotide biosynthesis, UDP => dTTP (M00938)
- Pyrimidine degradation, uracil => 3-hydroxypropanoate (M00939)
